blankName (saracardoso/Metabolic_Models): Transport reactions (part 23 of 23)
Organism: Homo sapiens
4034 reactions and 586 genes.

4026. MAR10082
   ATP [cytosol] + H2O [cytosol] + omega-muricholic acid [cytosol] => ADP [cytosol] + H+ [cytosol] + Pi [cytosol] + omega-muricholic acid [extracellular]
   Genes: ABCB11 or ABCC3
   Evidence: PMID 17404808, 19498215 Closed in the default model.

4027. MAR10118
   2 Na+ [extracellular] + omega-muricholic acid [extracellular] => 2 Na+ [cytosol] + omega-muricholic acid [cytosol]
   Genes: SLC10A1
   Evidence: PMID 17404808, 19498215 Closed in the default model.

4028. MAR10103
   ATP [cytosol] + H2O [cytosol] + hyocholic acid [cytosol] => ADP [cytosol] + H+ [cytosol] + Pi [cytosol] + hyocholic acid [extracellular]
   Genes: ABCB11 or ABCC3
   Evidence: PMID 17404808, 19498215 Closed in the default model.

4029. MAR10119
   2 Na+ [extracellular] + hyocholic acid [extracellular] => 2 Na+ [cytosol] + hyocholic acid [cytosol]
   Genes: SLC10A1
   Evidence: PMID 17404808, 19498215 Closed in the default model.

4030. MAR10110
   ATP [cytosol] + H2O [cytosol] + dehydrocholic acid [cytosol] => ADP [cytosol] + H+ [cytosol] + Pi [cytosol] + dehydrocholic acid [extracellular]
   Genes: ABCB11 or ABCC3
   Evidence: PMID 17404808, 19498215 Closed in the default model.

4031. MAR10120
   2 Na+ [extracellular] + dehydrocholic acid [extracellular] => 2 Na+ [cytosol] + dehydrocholic acid [cytosol]
   Genes: SLC10A1
   Evidence: PMID 17404808, 19498215 Closed in the default model.

4032. MAR10125
   ATP [cytosol] + H2O [cytosol] + tauro-hyodeoxycholic acid [cytosol] => ADP [cytosol] + H+ [cytosol] + Pi [cytosol] + tauro-hyodeoxycholic acid [extracellular]
   Genes: ABCB11 or ABCC3
   Evidence: PMID 17404808, 19498215 Closed in the default model.

4033. MAR10127
   2 Na+ [extracellular] + tauro-hyodeoxycholic acid [extracellular] => 2 Na+ [cytosol] + tauro-hyodeoxycholic acid [cytosol]
   Genes: SLC10A1
   Evidence: PMID 17404808, 19498215 Closed in the default model.

Boundary reactions, extracellular, both ways: lathosterol.